One subsystem of AGORA2 Bacillus amyloliquefaciens XH7, a genome-scale metabolic model of Bacillus amyloliquefaciens XH7, version 2.01: 10 reactions and 13 genes.

1. 5aizc decarboxylase, EC 4.1.1.21
   5-amino-1-(5-phospho-D-ribosyl)imidazole-4-carboxylate + proton => 5-amino-1-(5-phospho-D-ribosyl)imidazole + Carbon dioxide  (cytosol)
   Genes: (BAXH7_RS03070 and BAXH7_RS03065) or BAXH7_RS03070 or BAXH7_RS03065

2. allantoinase, EC 3.5.2.5
   Allantoin + Water => allantoate + proton  (cytosol)
   Genes: BAXH7_RS15845

3. 5-Nucleotidase (IMP), EC 3.1.3.5, 3.1.3.99
   Water + IMP => Inosine + hydrogenphosphate  (cytosol)
   Genes: BAXH7_RS04380 or BAXH7_RS03630

4. Purine-Nucleoside Phosphorylase (Inosine), EC 2.4.2.1, 2.4.2.15
   Inosine + hydrogenphosphate <=> Hypoxanthine + alpha-D-Ribose 1-phosphate  (cytosol)
   Genes: BAXH7_RS07150 or BAXH7_RS00985 or BAXH7_RS05265

5. Purine-Nucleoside Phosphorylase (Deoxyinosine), EC 2.4.2.1, 2.4.2.4
   Deoxyinosine + hydrogenphosphate <=> 2-Deoxy-D-ribose 1-phosphate + Hypoxanthine  (cytosol)
   Genes: BAXH7_RS07150 or BAXH7_RS00985 or BAXH7_RS05265

6. Purine-Nucleoside Phosphorylase (Deoxyadenosine), EC 2.4.2.1
   2-deoxyadenosine + hydrogenphosphate <=> 2-Deoxy-D-ribose 1-phosphate + Adenine  (cytosol)
   Genes: BAXH7_RS00985 or BAXH7_RS05265 or BAXH7_RS07150

7. Purine-Nucleoside Phosphorylase (Deoxyguanosine), EC 2.4.2.1, 2.4.2.4
   Deoxyguanosine + hydrogenphosphate <=> 2-Deoxy-D-ribose 1-phosphate + Guanine  (cytosol)
   Genes: BAXH7_RS07150 or BAXH7_RS00985 or BAXH7_RS05265

8. Purine-Nucleoside Phosphorylase (Guanosine), EC 2.4.2.1, 2.4.2.15
   Guanosine + hydrogenphosphate <=> Guanine + alpha-D-Ribose 1-phosphate  (cytosol)
   Genes: BAXH7_RS05265 or BAXH7_RS00985 or BAXH7_RS07150

9. xanthine phosphoribosyltransferase, EC 2.4.2.22, 2.4.2.8
   5-Phospho-alpha-D-ribose 1-diphosphate + Xanthine => Diphosphate + Xanthosine 5-phosphate  (cytosol)
   Genes: BAXH7_RS00385 or BAXH7_RS05910

10. Xanthine:NAD+ Oxidoreductase, EC 1.17.1.4
   Water + Nicotinamide adenine dinucleotide + Xanthine => proton + Nicotinamide adenine dinucleotide - reduced + Urate  (cytosol)
   Genes: BAXH7_RS19485 and BAXH7_RS19480 and BAXH7_RS19490

Subsystem: Purine catabolism